Tetracycline biosynthesis in Burkholderia pseudomallei (strain 668)
Subsystem of Path2Models BMID000000141060, a genome-scale metabolic model of Burkholderia pseudomallei (strain 668). It holds 2 reactions and 7 genes.
The model assigns no subsystems; reactions are grouped by the KEGG pathway of their KEGG reaction, so a group may be only a fragment of its pathway. Arrows are two-way because the pipeline did not curate directions.

1. 4-keto-anhydrotetracycline:FADH2 oxidoreductase (7-halogenating) (MNXR59853_i), EC 1.14.14.-
   2 H2O + FAD + 4-Dedimethylamine-4-oxo-anhydro-7-Cl-tetracycline ⇌ H(+) + FADH2 + dioxygen + Cl(-) + 4-Dedimethylamino-4-oxo-anhydrotetracycline  (intracellular)
   Genes: BURPS668_A1482 or BURPS668_A2887

2. Acetyl-CoA:carbon-dioxide ligase (ADP-forming) (MNXR358_i), EC 6.4.1.2
   H(+) + malonyl-CoA(5-) + ADP + phosphate ⇌ acetyl-CoA(4-) + ATP + bicarbonate  (intracellular)
   Genes: BURPS668_2543 or BURPS668_3465 or BURPS668_3466 or BURPS668_A0364 or BURPS668_A2442

Genes: BURPS668_A1482, BURPS668_A2887, BURPS668_2543, BURPS668_3465, BURPS668_3466, BURPS668_A0364, BURPS668_A2442